Nicotinate and nicotinamide metabolism in Saccharomyces cerevisiae S288C
Subsystem of Model Exported from COBRA Toolbox (hongzhonglu/yeast_GEM_multi_omics_analysis), a genome-scale metabolic model of Saccharomyces cerevisiae S288C. It holds 14 reactions and 16 genes.

1. NAD diphosphatase (r_0764)
   H2O + NAD => AMP + 2 H+ + NMN  (cytoplasm)
   Genes: NPY1

2. NAD kinase (r_0765)
   ATP + NAD => ADP + H+ + NADP(+)  (cytoplasm)
   Genes: YEF1 or UTR1

3. NAD kinase (r_0766)
   ATP + NAD => ADP + H+ + NADP(+)  (cytoplasm)
   Genes: YEF1 or UTR1 or POS5

4. NAD nucleosidase nuclear (r_0767)
   H2O + NAD => ADP-ribose + H+ + nicotinamide  (cytoplasm)
   Genes: SIR2 or HST4 or HST1 or HST3 or HST2

5. NADH kinase (r_0771)
   ATP + NADH => ADP + H+ + NADPH  (cytoplasm)
   Genes: YEF1 or UTR1

6. NADH kinase mitochondrial (r_0772)
   ATP + NADH => ADP + H+ + NADPH  (cytoplasm)
   Genes: YEF1 or UTR1 or POS5

7. nicotinamidase (r_0781)
   H2O + nicotinamide => ammonium + nicotinate  (cytoplasm)
   Genes: PNC1

8. nicotinamide N-methyltransferase (r_0782)
   nicotinamide + S-adenosyl-L-methionine => 1-methylnicotinamide + S-adenosyl-L-homocysteine  (cytoplasm)
   Genes: NNT1

9. nicotinamide-nucleotide adenylyltransferase (r_0783)
   ATP + H+ + NMN => diphosphate + NAD  (cytoplasm)
   Genes: POF1 or NMA1

10. nicotinate-nucleotide diphosphorylase (carboxylating) (r_0786)
   2 H+ + PRPP + quinolinate => carbon dioxide + diphosphate + nicotinic acid D-ribonucleotide  (cytoplasm)
   Genes: BNA6

11. nicotinate-nucleotide adenylyltransferase (r_0785)
   ATP + H+ + nicotinic acid D-ribonucleotide => deamido-NAD(+) + diphosphate  (cytoplasm)
   Genes: NMA2 or NMA1

12. NAD synthase (r_0768)
   ATP + deamido-NAD(+) + H2O + L-glutamine => AMP + diphosphate + H+ + L-glutamate + NAD  (cytoplasm)
   Genes: QNS1

13. nicotinate-nucleotide diphosphorylase (carboxylating) (r_0787)
   2 H+ + PRPP + quinolinate => carbon dioxide + diphosphate + nicotinic acid D-ribonucleotide  (cytoplasm)
   Genes: BNA6

14. deamino-NAD diphosphatase (r_4759)
   H2O + deamido-NAD(+) => AMP + 2 H+ + nicotinic acid D-ribonucleotide  (cytoplasm)
   Genes: NPY1
   Note: New rxns from databases curation (PR #304)